Path2Models BMID000000142258: C5-Branched dibasic acid metabolism
Organism: Thermoanaerobacterium thermosaccharolyticum M0795
4 reactions and 5 genes.
The model assigns no subsystems; reactions are grouped by the KEGG pathway of their KEGG reaction, so a group may be only a fragment of its pathway. Arrows are two-way because the pipeline did not curate directions.

1. R03898 (MNXR15483_i), EC 4.2.1.35
   H2O + citraconate(2-) <-> D-erythro-3-methylmalate(2-)  (intracellular)
   Genes: Thethe_00015 or Thethe_00016
   KEGG R03898

2. (2R,3S)-3-methylmalate:NAD+ oxidoreductase (MNXR14719_i), EC 1.1.1.85, 1.1.1.n5
   NADH(2-) + CO(2) + 2-oxobutanoate <-> D-erythro-3-methylmalate(2-) + NAD(+)  (intracellular)
   Genes: Thethe_00017
   KEGG R00994

3. (R)-2-Methylmalate hydro-lyase (MNXR7636_i), EC 4.2.1.35
   H2O + citraconate(2-) <-> D-citramalate(2-)  (intracellular)
   Genes: Thethe_00015 or Thethe_00016
   KEGG R03896

4. pyruvate:pyruvate acetaldehydetransferase (decarboxylating) (MNXR392_i), EC 2.2.1.6, 4.1.3.18
   H(+) + 2 pyruvate <-> CO(2) + 2-acetyllactate  (intracellular)
   Genes: Thethe_00012 or Thethe_00019
   KEGG R00006, R00226